lysine synthesis in an organism or community that the file does not name
Subsystem of Model Exported from COBRA Toolbox (emilpaulitz/PCM), a genome-scale metabolic model of an organism or community that the file does not name. It holds 3 reactions and 4 genes.

1. Tetrahydrodipicolinate synthase, EC 4.3.3.7
   Pyruvate + Aspartate 4-semialdehyde -> H2O, water + H+, proton + (2S,4S)-4-Hydroxy-2,3,4,5-tetrahydrodipicolinate  (chloroplast)
   Genes: ATBur_0_2G44120

2. DAP aminotransferase, EC 2.6.1.83
   H2O, water + Glutamate + H+, proton + 2,3,4,5-Tetrahydrodipicolinate -> alpha-Ketoglutarate, 2-Oxoglutarate + Diaminopimelate  (chloroplast)
   Genes: ATBur_0_4G40840

3. DAP decarboxylase, EC 4.1.1.20
   H+, proton + meso-Diaminopimelate -> CO2, carbon dioxide + Lysine  (chloroplast)
   Genes: ATBur_0_3G23510 or ATBur_0_5G20170